EMBL GEMs Bacteroides vulgatus ATCC 8482: Reactions with no subsystem
Organism: Bacteroides vulgatus ATCC 8482
14 reactions and 10 genes.

1. Arsenate reductase (thioredoxin), EC 1.20.4.4
   Arsenate + Reduced thioredoxin -> Arsenite + H2O + Oxidized thioredoxin  (cytosol)
   Genes: BVU_RS20980 [WP_005839478_1]

2. NAD(P)H-flavin oxidoreductase, EC 1.5.1.39
   Reduced FMN + NADP+ -> FMN + H+ + NADPH  (cytosol)

3. Glutathione peroxidase
   Oxidized glutathione + 2 H2O <-> 2 Reduced glutathione + Hydrogen peroxide  (extracellular space)
   Genes: BVU_RS17375 [WP_005839958_1]

4. IMP cyclohydrolase, EC 3.5.4.10
   5-Formamido-1-(5-phospho-D-ribosyl)imidazole-4-carboxamide -> H2O + IMP  (cytosol)
   Genes: purH [WP_005842744_1]

5. Nicotinate phosphoribosyltransferase
   Nicotinate D-ribonucleotide + Diphosphate <-> H+ + Nicotinate + 5-Phospho-alpha-D-ribose 1-diphosphate  (cytosol)

6. OP4ENH3, EC 4.2.1.80
   H2O + 2-Oxopent-4-enoate -> 4-Hydroxy-2-oxopentanoate  (cytosol)

7. Phosphoglycerate kinase
   3-Phospho-D-glyceroyl phosphate + ADP <-> 3-Phospho-D-glycerate + ATP  (cytosol)
   Genes: BVU_RS11105 [WP_005848791_1]

8. Phosphoglycerate mutase, EC 5.4.2.12
   3-Phospho-D-glycerate <-> D-Glycerate 2-phosphate  (cytosol)
   Genes: BVU_RS09470 [WP_005839851_1] or gpmI [WP_005849646_1]

9. Xylose isomerase, EC 5.3.1.5
   D-Fructose -> D-Glucose  (cytosol)
   Genes: xylA [WP_005851486_1]

10. Cysteine transaminase irreversible, EC 2.6.1.3
   L-Glutamate + Mercaptopyruvate -> 2-Oxoglutarate + L-Cysteine  (cytosol)

11. LL-diaminopimelate aminotransferase, EC 2.6.1.83
   LL-2,6-Diaminoheptanedioate + 2-Oxoglutarate -> L-Glutamate + H+ + H2O + 2,3,4,5-Tetrahydrodipicolinate  (cytosol)
   Genes: BVU_RS20070 [WP_012055981_1]

12. Biomass reaction
   0.000215957 10-Formyltetrahydrofolate + 0.497466 L-Alanine + 0.000215957 S-Adenosyl-L-methionine + 0.286451 L-Arginine + 0.233442 L-Asparagine + 0.233442 L-Aspartate + 52.4155 ATP + 0.00504062 Calcium + 0.00504062 Chloride + 0.000557809 CoA + 9.68419e-05 Co2+ + 0.129292 CTP + 0.000686609 Cu2+ + 0.0886878 L-Cysteine + 0.0253397 DATP + 0.0261638 DCTP + 0.0261638 DGTP + 0.0253397 DTTP + 0.000215957 FAD + 0.00650293 Fe2+ + 0.00756142 Fe3+ + 0.254849 L-Glutamine + 0.254849 L-Glutamate + 0.59329 Glycine + 0.208303 GTP + 47.0666 H2O + 0.0917461 L-Histidine + 0.281354 L-Isoleucine + 0.189029 Potassium + 0.436303 L-Leucine + 0.332324 L-Lysine + 0.148832 L-Methionine + 0.00840103 Magnesium + 0.000215957 5,10-Methylenetetrahydrofolate + 0.000669178 Mn2+ + 9.68419e-05 Menaquinol 8 + 0.00177318 NAD+ + 0.000432883 NADP+ + 0.179414 L-Phenylalanine + 0.214074 L-Proline + 0.000215957 Pyridoxal 5'-phosphate + 0.000215957 Riboflavin + 0.208977 L-Serine + 0.004201 Sulfate + 0.000215957 5,6,7,8-Tetrahydrofolate + 0.000215957 Thiamine diphosphate + 0.245675 L-Threonine + 0.0550478 L-Tryptophan + 0.133541 L-Tyrosine + 0.0968419 Undecaprenyl-diphospho-N-acetylmuramoyl-(N-acetylglucosamine)-L-ala-D-glu-meso-2,6-diaminopimeloyl-D-ala-D-ala + 0.139553 UTP + 0.409798 L-Valine + 0.000330231 Zinc -> 52.2462 ADP + 52.2462 H+ + 52.242 Phosphate + 0.749462 Diphosphate  (cytosol)

13. Ferredoxin : nadp reductase
   H+ + NADH + 2 NADP+ + Ferredoxin (reduced form 4:2) -> NAD+ + 2 NADPH + Ferredoxin (oxidized form 4:2)  (cytosol)
   Genes: BVU_RS18250 [WP_005851768_1]

14. Pyruvate synthase
   CoA + Pyruvate + Ferredoxin (oxidized form 4:2) <-> Acetyl-CoA + CO2 + H+ + Ferredoxin (reduced form 4:2)  (cytosol)
   Genes: nifJ [WP_005842154_1]